Benzoate degradation in Legionella pneumophila subsp. pneumophila ATCC 43290
Subsystem of Path2Models BMID000000141784, a genome-scale metabolic model of Legionella pneumophila subsp. pneumophila ATCC 43290. It holds 4 reactions and 7 genes.
The model assigns no subsystems; reactions are grouped by the KEGG pathway of their KEGG reaction, so a group may be only a fragment of its pathway. Arrows are two-way because the pipeline did not curate directions.

- H2O + crotonoyl-CoA(4-) <-> (S)-3-hydroxybutanoyl-CoA(4-) in the intracellular. (S)-3-Hydroxybutanoyl-CoA hydro-lyase (EC 4.2.1.-, 4.2.1.116, 4.2.1.17, 4.2.1.55), encoded by lp12_1534 or lp12_0891.
- H(+) + acetoacetyl-CoA(4-) + NADPH <-> (S)-3-hydroxybutanoyl-CoA(4-) + NADP(+) in the intracellular. (S)-3-Hydroxybutanoyl-CoA:NADP+ oxidoreductase (EC 1.1.1.157, 1.1.1.35), encoded by lp12_1881 or lp12_1290 or lp12_1534.
- CoA + acetoacetyl-CoA(4-) <-> 2 acetyl-CoA(4-) in the intracellular. Acetyl-CoA:acetyl-CoA C-acetyltransferase (EC 2.3.1.16, 2.3.1.9), encoded by lp12_1535 or lp12_1764.
- pyruvate + acetaldehyde <-> 4-hydroxy-2-oxopentanoate in the intracellular. 4-hydroxy-2-oxopentanoate pyruvate-lyase (acetaldehyde-forming) (EC 4.1.3.39), encoded by lp12_2674.

Genes: lp12_1534, lp12_0891, lp12_1535, lp12_1764, lp12_2674, lp12_1881, lp12_1290